Pathway: Biosynthesis of siderophore group nonribosomal peptides - Bacillus anthracis Sterne
KEGG pathway bat01053
Organism: Bacillus anthracis Sterne (Prokaryotes > Bacteria > Bacilli > Bacillus)
Projected from a reference pathway through KEGG orthologs, so not all of it need apply to this organism.
Class: Metabolism > Metabolism of terpenoids and polyketides

[Reactions]
* Chorismate <=> Isochorismate (R01717, EC 5.4.4.2). Catalysed by isochorismate synthase: BAS2205; menaquinone-specific isochorismate synthase: BAS4751.
* Isochorismate => (2S,3S)-2,3-Dihydro-2,3-dihydroxybenzoate. Isochorismate + H2O <=> (2S,3S)-2,3-Dihydro-2,3-dihydroxybenzoate + Pyruvate (R03037, EC 3.3.2.1). Catalysed by bifunctional isochorismate lyase / aryl carrier protein: BAS2207.
* (2S,3S)-2,3-Dihydro-2,3-dihydroxybenzoate => 2,3-Dihydroxybenzoate. (2S,3S)-2,3-Dihydro-2,3-dihydroxybenzoate + NAD+ <=> 2,3-Dihydroxybenzoate + NADH + H+ (R01505, EC 1.3.1.28). Catalysed by 2,3-dihydro-2,3-dihydroxybenzoate dehydrogenase: BAS2204.
* 2,3-Dihydroxybenzoate => Enterochelin. 6 ATP + 3 2,3-Dihydroxybenzoate + 3 L-Serine <=> Enterochelin + 6 AMP + 6 Diphosphate (R07644, EC 6.3.2.14). Catalysed by bifunctional isochorismate lyase / aryl carrier protein: BAS2207; 2,3-dihydroxybenzoate---[aryl-carrier protein] ligase: BAS2206.
* Citrate + Spermidine => N-Citryl-spermidine. Spermidine + Citrate + ATP <=> N-Citryl-spermidine + AMP + Diphosphate (R12596, EC 6.3.2.-). Catalysed by spermidine-citrate ligase: BAS1838.
* N-Citryl-spermidine => N8,N'8-Citryl-bis(spermidine). N-Citryl-spermidine + Spermidine + ATP <=> N8,N'8-Citryl-bis(spermidine) + AMP + Diphosphate (R12598, EC 6.3.2.-). Catalysed by 3,4-dihydroxybenzoyl-citryl-spermidine/N-citryl-spermidine--spermidine ligase: BAS1839.
* N1-(3,4-Dihydroxybenzoyl)-N8-citryl spermidine => N1-(3,4-Dihydroxybenzoyl)-N8,N'8-citryl-bis(spermidine). N1-(3,4-Dihydroxybenzoyl)-N8-citryl spermidine + Spermidine + ATP <=> N1-(3,4-Dihydroxybenzoyl)-N8,N'8-citryl-bis(spermidine) + AMP + Diphosphate (R12599, EC 6.3.2.-). Catalysed by 3,4-dihydroxybenzoyl-citryl-spermidine/N-citryl-spermidine--spermidine ligase: BAS1839.

[Other genes on the map]
* BAS2208: nonribosomal peptide synthetase DhbF [K04780; EC 6.2.1.66]
* BAS1843: conserved hypothetical protein [K15652; EC 4.2.1.118]
* BAS1840: AMP-binding protein [K24110; EC 6.2.1.62]
* BAS1842: hypothetical protein [K24112; EC 2.-.-.-]

[Compounds on the reference map, across all species]
Citrate; 2,3-Dihydroxybenzoate; 3,4-Dihydroxybenzoate; Chorismate; Spermidine; Salicylate; Isochorismate; 3-Dehydroshikimate; (2S,3S)-2,3-Dihydro-2,3-dihydroxybenzoate; Enterochelin; Vibriobactin; Pyochelin; Yersiniabactin; Mycobactin S; Corynebactin; Myxochelin A; Myxochelin B; 3,4-Dihydroxybenzoyl-[aryl-carrier protein]; (3,4-Dihydroxybenzoyl)adenylate; N-Citryl-spermidine; N1-(3,4-Dihydroxybenzoyl)-N8-citryl spermidine; N8,N'8-Citryl-bis(spermidine); N1-(3,4-Dihydroxybenzoyl)-N8,N'8-citryl-bis(spermidine); Petrobactin

[Related pathways]
* Phenylalanine, tyrosine and tryptophan biosynthesis
